A KEGG organism pathway
Organism: Pseudomonas monteilii SB3101 (Prokaryotes > Bacteria > other Gammaproteobacteria > Pseudomonas)
Genes are placed on KEGG's reference pathway by orthology. The organism may not use every step.

Reaction sequence 1 (genes listed for only part of it):
1. Acetyl-CoA => Pyruvate. Reaction R01196 or R10866. No gene is listed for this step.
2. Pyruvate => Phosphoenolpyruvate. ATP + Pyruvate + H2O <=> AMP + Phosphoenolpyruvate + Orthophosphate (R00199, EC 2.7.9.2). Catalysed by pyruvate, water dikinase: X970_06255.
3. Phosphoenolpyruvate => Oxaloacetate. Orthophosphate + Oxaloacetate <=> H2O + Phosphoenolpyruvate + CO2 (R00345, EC 4.1.1.31). Catalysed by phosphoenolpyruvate carboxylase: X970_03920.
- Alternative to steps 2-3: Pyruvate => Oxaloacetate. ATP + Pyruvate + HCO3- <=> ADP + Orthophosphate + Oxaloacetate (R00344, EC 6.4.1.1). Catalysed by pyruvate carboxylase subunit A: X970_25325; pyruvate carboxylase subunit B: X970_25320.
4. Oxaloacetate => (S)-Malate. (S)-Malate + NAD+ <=> Oxaloacetate + NADH + H+ (R00342, EC 1.1.1.37). Catalysed by malate dehydrogenase: X970_01675.
5. (S)-Malate <=> Fumarate. (S)-Malate <=> Fumarate + H2O (R01082, EC 4.2.1.2). Catalysed by fumarate hydratase, class I: X970_20780; fumarate hydratase, class II: X970_03085, fumC (X970_04880).
6. Fumarate <=> Succinate. Quinone + Succinate <=> Hydroquinone + Fumarate (R02164, EC 1.3.5.1). Catalysed by succinate dehydrogenase flavoprotein subunit: sdhA (X970_16825); succinate dehydrogenase iron-sulfur subunit: sdhB (X970_16820); succinate dehydrogenase cytochrome b subunit: X970_16835; succinate dehydrogenase membrane anchor subunit: X970_16830.
7. Succinate => Succinyl-CoA. ATP + Succinate + CoA <=> ADP + Orthophosphate + Succinyl-CoA (R00405, EC 6.2.1.5). Catalysed by succinyl-CoA synthetase alpha subunit: X970_16795; succinyl-CoA synthetase beta subunit: sucC (X970_16800).
8. Succinyl-CoA => 2-Oxoglutarate. Reaction R01197. No gene is listed for this step.
9. 2-Oxoglutarate => Isocitrate. Isocitrate + NADP+ <=> 2-Oxoglutarate + CO2 + NADPH + H+ (R00267, EC 1.1.1.42). Catalysed by isocitrate dehydrogenase: X970_15945, X970_15950.
10. Isocitrate => cis-Aconitate. Isocitrate <=> cis-Aconitate + H2O (R01900, EC 4.2.1.3). Catalysed by aconitate hydratase: X970_06415; aconitate hydratase 2 / 2-methylisocitrate dehydratase: X970_07540.
11. cis-Aconitate => Citrate. Citrate <=> cis-Aconitate + H2O (R01325, EC 4.2.1.3). Catalysed by aconitate hydratase: X970_06415; aconitate hydratase 2 / 2-methylisocitrate dehydratase: X970_07540.
12. Citrate => (3S)-Citryl-CoA. Reaction R01322. No gene is listed for this step.
13. (3S)-Citryl-CoA => Oxaloacetate + Acetyl-CoA. Reaction R00354. No gene is listed for this step.

Further reactions:
- Acetyl-CoA => Malonyl-CoA. ATP + Acetyl-CoA + HCO3- <=> ADP + Orthophosphate + Malonyl-CoA (R00742, EC 6.4.1.2). Catalysed by acetyl-CoA carboxylase, biotin carboxylase subunit: X970_01205; acetyl-CoA carboxylase carboxyl transferase subunit alpha: X970_04160; acetyl-CoA carboxylase carboxyl transferase subunit beta: X970_05895; acetyl-CoA carboxylase biotin carboxyl carrier protein: X970_01210.
- Acetoacetyl-CoA => Acetyl-CoA. 2 Acetyl-CoA <=> CoA + Acetoacetyl-CoA (R00238, EC 2.3.1.9). Catalysed by acetyl-CoA C-acetyltransferase: X970_01330, X970_06945, X970_15165, X970_21635.
- 10-Formyltetrahydrofolate => 5,10-Methenyltetrahydrofolate. 5,10-Methenyltetrahydrofolate + H2O <=> 10-Formyltetrahydrofolate + H+ (R01655, EC 3.5.4.9). Catalysed by methylenetetrahydrofolate dehydrogenase (NADP+) / methenyltetrahydrofolate cyclohydrolase: X970_07230, X970_15370.
- 5,10-Methenyltetrahydrofolate => 5,10-Methylenetetrahydrofolate. 5,10-Methylenetetrahydrofolate + NADP+ <=> 5,10-Methenyltetrahydrofolate + NADPH (R01220, EC 1.5.1.5). Catalysed by methylenetetrahydrofolate dehydrogenase (NADP+) / methenyltetrahydrofolate cyclohydrolase: X970_07230, X970_15370.
- 5,10-Methylenetetrahydrofolate => 5-Methyltetrahydrofolate. 5-Methyltetrahydrofolate + NAD+ <=> 5,10-Methylenetetrahydrofolate + NADH + H+ (R07168, EC 1.5.1.54). Catalysed by methylenetetrahydrofolate reductase (NADH): X970_21645, X970_23440.
- Acetyl-CoA <=> Acetyl phosphate. Acetyl-CoA + Orthophosphate <=> CoA + Acetyl phosphate (R00230, EC 2.3.1.8). Catalysed by phosphate acetyltransferase: X970_02355.
- Acetate => Acetyl-CoA. ATP + Acetate + CoA <=> AMP + Diphosphate + Acetyl-CoA (R00235, EC 6.2.1.1). Catalysed by acetyl-CoA synthetase: X970_06935, X970_18085, X970_22065.

This pathway is Carbon fixation pathways in prokaryotes - Pseudomonas monteilii SB3101.
KEGG pathway pmot00720
Class: Metabolism > Energy metabolism
